Biosynthesis of cofactors - Paenibacillus barcinonensis (part 2 of 2)
KEGG pathway pbac01240
Organism: Paenibacillus barcinonensis (Prokaryotes > Bacteria > Bacilli > Paenibacillus)
The steps and any description are KEGG's general ones. This genome's genes are matched to them by orthology.

Thiamine biosynthesis, prokaryotes, AIR (+ DXP/glycine) => TMP/TPP (module M00895, partly present):
Step 5: 2-[(2R,5Z)-2-Carboxy-4-methylthiazol-5(2H)-ylidene]ethyl phosphate <=> 2-(2-Carboxy-4-methylthiazol-5-yl)ethyl phosphate (R09977, EC 5.3.99.10). Catalysed by thiazole tautomerase (transcriptional regulator TenI): HUB98_03475.
Step 6: New starting compound: Aminoimidazole ribotide => 4-Amino-2-methyl-5-(phosphooxymethyl)pyrimidine. Aminoimidazole ribotide + S-Adenosyl-L-methionine <=> 4-Amino-2-methyl-5-(phosphooxymethyl)pyrimidine + 5'-Deoxyadenosine + L-Methionine + Formate + CO (R03472, EC 4.1.99.17). Catalysed by phosphomethylpyrimidine synthase: thiC (HUB98_20580).
Step 7: 4-Amino-2-methyl-5-(phosphooxymethyl)pyrimidine => 4-Amino-5-hydroxymethyl-2-methylpyrimidine diphosphate. ATP + 4-Amino-2-methyl-5-(phosphooxymethyl)pyrimidine <=> ADP + 4-Amino-5-hydroxymethyl-2-methylpyrimidine diphosphate (R04509, EC 2.7.4.7). Catalysed by hydroxymethylpyrimidine/phosphomethylpyrimidine kinase: thiD (HUB98_21550).
Step 8: 4-Amino-5-hydroxymethyl-2-methylpyrimidine diphosphate + 2-(2-Carboxy-4-methylthiazol-5-yl)ethyl phosphate => Thiamin monophosphate. 4-Amino-5-hydroxymethyl-2-methylpyrimidine diphosphate + 2-(2-Carboxy-4-methylthiazol-5-yl)ethyl phosphate <=> Thiamin monophosphate + Diphosphate + CO2 (R10712, EC 2.5.1.3). Catalysed by thiamine-phosphate pyrophosphorylase: HUB98_21545.
Step 9: Thiamin monophosphate => Thiamin diphosphate. Reaction R00617. No gene is listed for this step.

Cobalamin biosynthesis, aerobic, uroporphyrinogen III => precorrin 2 => cobyrinate a,c-diamide (module M00925, partly present):
Step 1: Uroporphyrinogen III => Precorrin 2. Reaction R03194 (cobA), as in step 1 of module M00924.
Step 2: Precorrin 2 => Precorrin 3A. S-Adenosyl-L-methionine + Precorrin 2 <=> S-Adenosyl-L-homocysteine + Precorrin 3A + H+ (R03948, EC 2.1.1.130). Catalysed by precorrin-2/cobalt-factor-2 C20-methyltransferase: cobI.
Step 3: Precorrin 3A => Precorrin 3B. Reaction R05217. No gene is listed for this step.
Step 4: Precorrin 3B => Precorrin 4. Reaction R05180. No gene is listed for this step.
Step 5: Precorrin 4 => Precorrin 5. S-Adenosyl-L-methionine + Precorrin 4 <=> S-Adenosyl-L-homocysteine + Precorrin 5 (R05181, EC 2.1.1.133). Catalysed by precorrin-4/cobalt-precorrin-4 C11-methyltransferase: cobM.
Step 6: Precorrin 5 => Precorrin 6X. Reaction R05219. No gene is listed for this step.
Step 7: Precorrin 6X => Precorrin 6Y. Precorrin 6Y + NADP+ <=> Precorrin 6X + NADPH + H+ (R05150, EC 1.3.1.54). Catalysed by precorrin-6A/cobalt-precorrin-6A reductase: cobK.
Step 8: Precorrin 6Y => Precorrin 8X. 2 S-Adenosyl-L-methionine + Precorrin 6Y <=> 2 S-Adenosyl-L-homocysteine + Precorrin 8X + CO2 (R05149, EC 2.1.1.132). Catalysed by precorrin-6B C5,15-methyltransferase / cobalt-precorrin-6B C5,C15-methyltransferase: cbiE.
Step 9: Precorrin 8X <=> Hydrogenobyrinate (R05177, EC 5.4.99.61). Catalysed by precorrin-8X/cobalt-precorrin-8 methylmutase: HUB98_14885.
Step 10: Hydrogenobyrinate => Hydrogenobyrinate a,c diamide. Hydrogenobyrinate + 2 L-Glutamine + 2 ATP + 2 H2O <=> Hydrogenobyrinate a,c diamide + 2 Orthophosphate + 2 L-Glutamate + 2 ADP (R05224, EC 6.3.5.9). Catalysed by cobyrinic acid a,c-diamide synthase: HUB98_14855.
Step 11: Hydrogenobyrinate a,c diamide => Cob(II)yrinate a,c diamide. Reaction R05227. No gene is listed for this step.

De novo pyrimidine biosynthesis, glutamine (+ PRPP) => UMP (module M00051, partly present):
Step 1: L-Glutamine => Carbamoyl phosphate. 2 ATP + L-Glutamine + HCO3- + H2O <=> 2 ADP + Orthophosphate + L-Glutamate + Carbamoyl phosphate (R00575, EC 6.3.5.5). Catalysed by carbamoyl-phosphate synthase large subunit: carB (HUB98_07995); carbamoyl-phosphate synthase small subunit: carA (HUB98_08000).
Step 2: Carbamoyl phosphate => N-Carbamoyl-L-aspartate. Carbamoyl phosphate + L-Aspartate <=> Orthophosphate + N-Carbamoyl-L-aspartate (R01397, EC 2.1.3.2). Catalysed by aspartate carbamoyltransferase catalytic subunit: HUB98_08010.
Step 3: N-Carbamoyl-L-aspartate => (S)-Dihydroorotate. (S)-Dihydroorotate + H2O <=> N-Carbamoyl-L-aspartate (R01993, EC 3.5.2.3). Catalysed by dihydroorotase: HUB98_08005.
Step 4: (S)-Dihydroorotate => Orotate. (S)-Dihydroorotate + Quinone <=> Orotate + Hydroquinone (R01868, EC 1.3.5.2). Catalysed by dihydroorotate dehydrogenase: HUB98_27180.
Step 5: Orotate + 5-Phospho-alpha-D-ribose 1-diphosphate => Orotidine 5'-phosphate. Orotidine 5'-phosphate + Diphosphate <=> Orotate + 5-Phospho-alpha-D-ribose 1-diphosphate (R01870, EC 2.4.2.10). Catalysed by orotate phosphoribosyltransferase: HUB98_07985.
Step 6: Orotidine 5'-phosphate => UMP. Orotidine 5'-phosphate <=> UMP + CO2 (R00965, EC 4.1.1.23). Catalysed by orotidine-5'-phosphate decarboxylase: pyrF (HUB98_07990).

Pimeloyl-ACP biosynthesis, BioC-BioH pathway, malonyl-ACP => pimeloyl-ACP (module M00572, partly present):
Step 1: Malonyl-[acyl-carrier protein] => Malonyl-[acp] methyl ester. Reaction R09543. No gene is listed for this step.
Step 2: Malonyl-[acp] methyl ester => 3-Ketoglutaryl-[acp] methyl ester. Malonyl-[acp] methyl ester + Malonyl-[acyl-carrier protein] <=> 3-Ketoglutaryl-[acp] methyl ester + CO2 + Acyl-carrier protein (R10115, EC 2.3.1.179). Catalysed by 3-oxoacyl-[acyl-carrier-protein] synthase II: fabF (HUB98_21610), fabF (HUB98_27800).
Step 3: 3-Ketoglutaryl-[acp] methyl ester => 3-Hydroxyglutaryl-[acp] methyl ester. 3-Ketoglutaryl-[acp] methyl ester + NADPH + H+ <=> 3-Hydroxyglutaryl-[acp] methyl ester + NADP+ (R10116, EC 1.1.1.100). Catalysed by 3-oxoacyl-[acyl-carrier protein] reductase: HUB98_02030, HUB98_02725, HUB98_10595, HUB98_11835, HUB98_14695, HUB98_16315, fabG (HUB98_27790), fabG (HUB98_28305).
Step 4: 3-Hydroxyglutaryl-[acp] methyl ester => Enoylglutaryl-[acp] methyl ester. 3-Hydroxyglutaryl-[acp] methyl ester <=> Enoylglutaryl-[acp] methyl ester + H2O (R10117, EC 4.2.1.59). Catalysed by 3-hydroxyacyl-[acyl-carrier-protein] dehydratase: fabZ (HUB98_14315).
Step 5: Enoylglutaryl-[acp] methyl ester => Glutaryl-[acp] methyl ester. Reaction R10118. No gene is listed for this step.
Step 6: Glutaryl-[acp] methyl ester => 3-Ketopimeloyl-[acp] methyl ester. Glutaryl-[acp] methyl ester + Malonyl-[acyl-carrier protein] <=> 3-Ketopimeloyl-[acp] methyl ester + CO2 + Acyl-carrier protein (R10119, EC 2.3.1.179). Catalysed by 3-oxoacyl-[acyl-carrier-protein] synthase II: fabF.
Step 7: 3-Ketopimeloyl-[acp] methyl ester => 3-Hydroxypimeloyl-[acp] methyl ester. 3-Ketopimeloyl-[acp] methyl ester + NADPH + H+ <=> 3-Hydroxypimeloyl-[acp] methyl ester + NADP+ (R10120, EC 1.1.1.100). Catalysed by 3-oxoacyl-[acyl-carrier protein] reductase: HUB98_02030, HUB98_02725, HUB98_10595, HUB98_11835, HUB98_14695, HUB98_16315, fabG.
Step 8: 3-Hydroxypimeloyl-[acp] methyl ester => Enoylpimeloyl-[acp] methyl ester. 3-Hydroxypimeloyl-[acp] methyl ester <=> Enoylpimeloyl-[acp] methyl ester + H2O (R10121, EC 4.2.1.59). Catalysed by 3-hydroxyacyl-[acyl-carrier-protein] dehydratase: fabZ.
Step 9: Enoylpimeloyl-[acp] methyl ester => Pimeloyl-[acyl-carrier protein] methyl ester. Reaction R10122. No gene is listed for this step.
Step 10: Pimeloyl-[acyl-carrier protein] methyl ester => Pimeloyl-[acyl-carrier protein]. Reaction R09725. No gene is listed for this step.

Tetrahydrofolate biosynthesis, mediated by ribA and trpF, GTP => THF (module M00840, partly present):
Step 1: GTP => 2,5-Diamino-6-(5-phospho-D-ribosylamino)pyrimidin-4(3H)-one. Reaction R00425 (HUB98_15315, HUB98_06575), as in step 1 of module M00125.
Step 2: 2,5-Diamino-6-(5-phospho-D-ribosylamino)pyrimidin-4(3H)-one => Dihydroneopterin phosphate. Reaction R11072. No gene is listed for this step.
Step 3: Dihydroneopterin phosphate => 7,8-Dihydroneopterin. Reaction R04621. No gene is listed for this step.
Step 4: 7,8-Dihydroneopterin => 6-(Hydroxymethyl)-7,8-dihydropterin. 7,8-Dihydroneopterin <=> Glycolaldehyde + 6-(Hydroxymethyl)-7,8-dihydropterin (R03504, EC 4.1.2.25). Catalysed by 7,8-dihydroneopterin aldolase/epimerase/oxygenase: folB (HUB98_17435).
Step 5: 6-(Hydroxymethyl)-7,8-dihydropterin => 6-Hydroxymethyl-7,8-dihydropterin diphosphate. ATP + 6-(Hydroxymethyl)-7,8-dihydropterin <=> AMP + 6-Hydroxymethyl-7,8-dihydropterin diphosphate (R03503, EC 2.7.6.3). Catalysed by 2-amino-4-hydroxy-6-hydroxymethyldihydropteridine diphosphokinase: folK (HUB98_17440).
Step 6: From the product of step 4: 6-(Hydroxymethyl)-7,8-dihydropterin => Dihydropteroate. 6-(Hydroxymethyl)-7,8-dihydropterin + 4-Aminobenzoate <=> Dihydropteroate + H2O (R03066, EC 2.5.1.15). Catalysed by dihydropteroate synthase: folP (HUB98_17430).
Step 7: From the product of step 5: 6-Hydroxymethyl-7,8-dihydropterin diphosphate => Dihydropteroate. 6-Hydroxymethyl-7,8-dihydropterin diphosphate + 4-Aminobenzoate <=> Diphosphate + Dihydropteroate (R03067, EC 2.5.1.15). Catalysed by dihydropteroate synthase: folP.
Step 8: Dihydropteroate => Dihydrofolate. Reaction R02237. No gene is listed for this step.
Step 9: Dihydrofolate <=> Tetrahydrofolate. Tetrahydrofolate + NAD+ <=> Dihydrofolate + NADH + H+ (R00936, EC 1.5.1.3). Catalysed by dihydrofolate reductase: HUB98_03395, HUB98_05525. Alternatively: Tetrahydrofolate + NADP+ <=> Dihydrofolate + NADPH + H+ (R00939, EC 1.5.1.3). Catalysed by dihydrofolate reductase: HUB98_03395, HUB98_05525.

Menaquinone biosynthesis, futalosine pathway (module M00930, partly present):
Step 1: Chorismate => 3-[(1-Carboxyvinyl)oxy]benzoate. Reaction R10666. No gene is listed for this step.
Step 2: 3-[(1-Carboxyvinyl)oxy]benzoate => 6-Amino-6-deoxyfutalosine. S-Adenosyl-L-methionine + 3-[(1-Carboxyvinyl)oxy]benzoate + H2O <=> 6-Amino-6-deoxyfutalosine + L-Methionine + HCO3- (R10667, EC 2.5.1.120). Catalysed by aminodeoxyfutalosine synthase: mqnE (HUB98_11815).
Step 3: 6-Amino-6-deoxyfutalosine => Futalosine. Reaction R10695. No gene is listed for this step.
Step 4: Futalosine => Dehypoxanthine futalosine. Futalosine + H2O <=> Dehypoxanthine futalosine + Hypoxanthine (R08587, EC 3.2.2.26). Catalysed by futalosine hydrolase: HUB98_22370.
Step 5: Dehypoxanthine futalosine => Cyclic dehypoxanthine futalosine. Dehypoxanthine futalosine + S-Adenosyl-L-methionine <=> Cyclic dehypoxanthine futalosine + 5'-Deoxyadenosine + L-Methionine (R08588, EC 1.21.98.1). Catalysed by cyclic dehypoxanthinyl futalosine synthase: mqnC (HUB98_25415).
Step 6: Cyclic dehypoxanthine futalosine => 1,4-Dihydroxy-6-naphthoate. Cyclic dehypoxanthine futalosine <=> 1,4-Dihydroxy-6-naphthoate + Glycerone (R08589, EC 4.1.99.29). Catalysed by 5,8-dihydroxy-2-naphthoate synthase: HUB98_22365.

C1-unit interconversion, prokaryotes (module M00140, partly present):
Step 1: Tetrahydrofolate => 5,10-Methylenetetrahydrofolate. 5,10-Methylenetetrahydrofolate + Glycine + H2O <=> Tetrahydrofolate + L-Serine (R00945, EC 2.1.2.1). Catalysed by glycine hydroxymethyltransferase: HUB98_14425.
Step 2: 5,10-Methylenetetrahydrofolate <=> 5,10-Methenyltetrahydrofolate. 5,10-Methylenetetrahydrofolate + NADP+ <=> 5,10-Methenyltetrahydrofolate + NADPH (R01220, EC 1.5.1.5). Catalysed by methylenetetrahydrofolate dehydrogenase (NADP+) / methenyltetrahydrofolate cyclohydrolase: folD (HUB98_06810).
Step 3: 5,10-Methenyltetrahydrofolate <=> 10-Formyltetrahydrofolate. 5,10-Methenyltetrahydrofolate + H2O <=> 10-Formyltetrahydrofolate + H+ (R01655, EC 3.5.4.9). Catalysed by methylenetetrahydrofolate dehydrogenase (NADP+) / methenyltetrahydrofolate cyclohydrolase: folD.
Step 4: 10-Formyltetrahydrofolate => Tetrahydrofolate. Reaction R00943. No gene is listed for this step.

Further reactions:
  Demethylmenaquinol => Menaquinol. Demethylmenaquinol + S-Adenosyl-L-methionine <=> Menaquinol + S-Adenosyl-L-homocysteine (R09736, EC 2.1.1.163). Catalysed by demethylmenaquinone methyltransferase / 2-methoxy-6-polyprenyl-1,4-benzoquinol methylase: HUB98_05000.
  4-Hydroxybenzoate + all-trans-Polyprenyl diphosphate => 4-Hydroxy-3-polyprenylbenzoate. all-trans-Polyprenyl diphosphate + 4-Hydroxybenzoate <=> 4-Hydroxy-3-polyprenylbenzoate + Diphosphate (R05000, EC 2.5.1.39). Catalysed by 4-hydroxybenzoate polyprenyltransferase: HUB98_04995.
  4-Hydroxy-3-polyprenylbenzoate => 2-Polyprenylphenol. 2-Polyprenylphenol + CO2 <=> 4-Hydroxy-3-polyprenylbenzoate (R04985, EC 4.1.1.98). Catalysed by 4-hydroxy-3-polyprenylbenzoate decarboxylase: HUB98_00395; flavin prenyltransferase: HUB98_04990.
  2-Methoxy-6-all-trans-polyprenyl-1,4-benzoquinol => 5-Methoxy-2-methyl-3-(all-trans-polyprenyl)benzene-1,4-diol. S-Adenosyl-L-methionine + 2-Methoxy-6-all-trans-polyprenyl-1,4-benzoquinol <=> S-Adenosyl-L-homocysteine + 5-Methoxy-2-methyl-3-(all-trans-polyprenyl)benzene-1,4-diol (R09737, EC 2.1.1.201). Catalysed by demethylmenaquinone methyltransferase / 2-methoxy-6-polyprenyl-1,4-benzoquinol methylase: HUB98_05000.
  D-Fructose 6-phosphate => D-Mannose 6-phosphate. D-Mannose 6-phosphate <=> D-Fructose 6-phosphate (R00772, EC 5.3.1.8). Catalysed by mannose-6-phosphate isomerase: HUB98_25070.
  D-Glucose 1-phosphate => UDP-glucose. UTP + D-Glucose 1-phosphate <=> Diphosphate + UDP-glucose (R00289, EC 2.7.7.9). Catalysed by UTP--glucose-1-phosphate uridylyltransferase: galU (HUB98_13915), galU (HUB98_23175).
  UDP-glucose => UDP-glucuronate. UDP-glucose + H2O + 2 NAD+ <=> UDP-glucuronate + 2 NADH + 2 H+ (R00286, EC 1.1.1.22). Catalysed by UDPglucose 6-dehydrogenase: HUB98_23230.
  beta-D-Glucuronoside => D-Glucuronate. H2O + beta-D-Glucuronoside <=> D-Glucuronate + Alcohol (R01478, EC 3.2.1.31). Catalysed by beta-glucuronidase: uidA (HUB98_02070).
  2-Oxo-3-hydroxy-4-phosphobutanoate <=> O-Phospho-4-hydroxy-L-threonine. O-Phospho-4-hydroxy-L-threonine + 2-Oxoglutarate <=> 2-Oxo-3-hydroxy-4-phosphobutanoate + L-Glutamate (R05085, EC 2.6.1.52). Catalysed by phosphoserine aminotransferase: serC (HUB98_25515).
  Thiamin monophosphate => Thiamine. Thiamin monophosphate + H2O <=> Thiamine + Orthophosphate (R02135, EC 3.1.3.1). Catalysed by alkaline phosphatase: HUB98_09640.
  Thiamine => Thiamin diphosphate. ATP + Thiamine <=> AMP + Thiamin diphosphate (R00619, EC 2.7.6.2). Catalysed by thiamine pyrophosphokinase: HUB98_03440.
  3-Aminopropanal => beta-Alanine. 3-Aminopropanal + NAD+ + H2O <=> beta-Alanine + NADH + H+ (R00904, EC 1.2.1.3). Catalysed by aldehyde dehydrogenase (NAD+): HUB98_02765, HUB98_03615.
  Dihydrolipoylprotein => Enzyme N6-(dihydrolipoyl)lysine. Dihydrolipoylprotein + Lipoyl-carrier protein E2 <=> Glycine cleavage system H + Enzyme N6-(dihydrolipoyl)lysine (R12432, EC 2.3.1.204). Catalysed by lipoyl-[GcvH]:protein N-lipoyltransferase: HUB98_20555.
  D-Ribose 5-phosphate + D-Glyceraldehyde 3-phosphate + L-Glutamine => Pyridoxal phosphate. D-Ribose 5-phosphate + D-Glyceraldehyde 3-phosphate + L-Glutamine <=> Pyridoxal phosphate + L-Glutamate + 3 H2O + Orthophosphate (R10089, EC 4.3.3.6). Catalysed by pyridoxal 5'-phosphate synthase pdxS subunit: pdxS (HUB98_17505); pyridoxal 5'-phosphate synthase pdxT subunit: pdxT (HUB98_17510).
  7,8-Dihydroneopterin 3'-triphosphate => 7,8-Dihydroneopterin. 7,8-Dihydroneopterin 3'-triphosphate + 3 H2O <=> 7,8-Dihydroneopterin + 3 Orthophosphate (R04620, EC 3.1.3.1). Catalysed by alkaline phosphatase: HUB98_09640.
  4-Amino-4-deoxychorismate => 4-Aminobenzoate. 4-Amino-4-deoxychorismate <=> 4-Aminobenzoate + Pyruvate (R05553, EC 4.1.3.38). Catalysed by 4-amino-4-deoxychorismate lyase: HUB98_17425.
  Phylloquinone => Phylloquinol. Phylloquinone + NADH + H+ <=> Phylloquinol + NAD+ (R03816, EC 1.6.5.2). Catalysed by NAD(P)H dehydrogenase (quinone): HUB98_15055, HUB98_20365; NAD(P)H dehydrogenase (quinone): HUB98_08875.
  Heme => Heme O. Heme + H2O + trans,trans-Farnesyl diphosphate <=> Heme O + Diphosphate (R07411, EC 2.5.1.141). Catalysed by heme o synthase: HUB98_00745, cyoE (HUB98_28925).
  Heme O => Heme A. Heme O + H2O + 2 Acceptor <=> Heme A + 2 Reduced acceptor (R07412, EC 1.17.99.9). Catalysed by heme a synthase: HUB98_11865.
  GTP => 7,8-Dihydroneopterin 3'-triphosphate. GTP + H2O <=> 7,8-Dihydroneopterin 3'-triphosphate + Formate (R00424, EC 3.5.4.16). Catalysed by GTP cyclohydrolase IA: folE (HUB98_16515), folE (HUB98_20550); GTP cyclohydrolase IB: HUB98_02280.
  7,8-Dihydroneopterin 3'-triphosphate => 6-Pyruvoyltetrahydropterin. 7,8-Dihydroneopterin 3'-triphosphate <=> 6-Pyruvoyltetrahydropterin + Triphosphate (R04286, EC 4.2.3.12). Catalysed by 6-pyruvoyltetrahydropterin/6-carboxytetrahydropterin synthase: HUB98_16520, queD (HUB98_22825).
  4-Methyl-5-(2-phosphooxyethyl)thiazole + 4-Amino-5-hydroxymethyl-2-methylpyrimidine diphosphate => Thiamin monophosphate. 4-Amino-5-hydroxymethyl-2-methylpyrimidine diphosphate + 4-Methyl-5-(2-phosphooxyethyl)thiazole <=> Diphosphate + Thiamin monophosphate (R03223, EC 2.5.1.3). Catalysed by thiamine-phosphate pyrophosphorylase: HUB98_21545.
  Menaquinone => Menaquinol. Menaquinone + H+ + NADH <=> Menaquinol + NAD+ (R02964, EC 1.6.5.2). Catalysed by NAD(P)H dehydrogenase (quinone): HUB98_15055, HUB98_20365; NAD(P)H dehydrogenase (quinone): HUB98_08875.
  NAD+ => NADP+. ATP + NAD+ <=> ADP + NADP+ (R00104, EC 2.7.1.23). Catalysed by NAD+ kinase: HUB98_12015.
  Dihydrofolate <=> Folate. Dihydrofolate + NAD+ <=> Folate + NADH + H+ (R02235, EC 1.5.1.3). Catalysed by dihydrofolate reductase: HUB98_03395, HUB98_05525.
  Folate => Tetrahydrofolate. Tetrahydrofolate + 2 NAD+ <=> Folate + 2 NADH + 2 H+ (R00937, EC 1.5.1.3). Catalysed by dihydrofolate reductase: HUB98_03395, HUB98_05525.
  Folate => Tetrahydrofolate. Tetrahydrofolate + 2 NADP+ <=> Folate + 2 NADPH + 2 H+ (R00940, EC 1.5.1.3). Catalysed by dihydrofolate reductase: HUB98_03395, HUB98_05525.
  Dihydrofolate <=> Folate. Dihydrofolate + NADP+ <=> Folate + NADPH + H+ (R02236, EC 1.5.1.3). Catalysed by dihydrofolate reductase: HUB98_03395, HUB98_05525.
  4-Amino-5-hydroxymethyl-2-methylpyrimidine => 4-Amino-2-methyl-5-(phosphooxymethyl)pyrimidine. ATP + 4-Amino-5-hydroxymethyl-2-methylpyrimidine <=> ADP + 4-Amino-2-methyl-5-(phosphooxymethyl)pyrimidine (R03471, EC 2.7.1.49). Catalysed by hydroxymethylpyrimidine/phosphomethylpyrimidine kinase: thiD.
  5-(2-Hydroxyethyl)-4-methylthiazole => 4-Methyl-5-(2-phosphooxyethyl)thiazole. ATP + 5-(2-Hydroxyethyl)-4-methylthiazole <=> ADP + 4-Methyl-5-(2-phosphooxyethyl)thiazole (R04448, EC 2.7.1.50). Catalysed by hydroxyethylthiazole kinase: thiM (HUB98_21555).
  Enzyme N6-(dihydrolipoyl)lysine <=> Enzyme N6-(lipoyl)lysine. Enzyme N6-(dihydrolipoyl)lysine + NAD+ <=> Enzyme N6-(lipoyl)lysine + NADH + H+ (R07618, EC 1.8.1.4). Catalysed by dihydrolipoyl dehydrogenase: lpdA (HUB98_03405), lpdA (HUB98_06715).
  Pyridoxal <=> Pyridoxal phosphate. ATP + Pyridoxal <=> ADP + Pyridoxal phosphate (R00174, EC 2.7.1.35). Catalysed by pyridoxine kinase: thiD (HUB98_13035).
  L-Methionine => S-Adenosyl-L-methionine. Orthophosphate + Diphosphate + S-Adenosyl-L-methionine <=> ATP + L-Methionine + H2O (R00177, EC 2.5.1.6). Catalysed by S-adenosylmethionine synthetase: HUB98_14255.
  Nicotinate => Nicotinate D-ribonucleotide. Nicotinate D-ribonucleotide + Diphosphate + ADP + Orthophosphate <=> Nicotinate + 5-Phospho-alpha-D-ribose 1-diphosphate + ATP + H2O + H+ (R01724, EC 6.3.4.21). Catalysed by nicotinate phosphoribosyltransferase: HUB98_28405.
  Cob(I)alamin => Cobamide coenzyme. ATP + Cob(I)alamin <=> Triphosphate + Cobamide coenzyme (R01492, EC 2.5.1.17). Catalysed by cob(I)alamin adenosyltransferase: HUB98_25355.
  Pyridoxine <=> Pyridoxine phosphate. ATP + Pyridoxine <=> ADP + Pyridoxine phosphate (R01909, EC 2.7.1.35). Catalysed by pyridoxine kinase: thiD.
  L-Cysteine => [Enzyme]-S-sulfanylcysteine. [Enzyme]-cysteine + L-Cysteine <=> [Enzyme]-S-sulfanylcysteine + L-Alanine (R07460, EC 2.8.1.7). Catalysed by cysteine desulfurase: HUB98_08320, HUB98_10560.
  Octanoic acid => [Lipoyl-carrier protein E2]-N6-octanoyl-L-lysine. ATP + Octanoic acid + Lipoyl-carrier protein E2 <=> [Lipoyl-carrier protein E2]-N6-octanoyl-L-lysine + AMP + Diphosphate (R12429, EC 6.3.1.20). Catalysed by lipoate---protein ligase: HUB98_23880.
  7,8-Dihydrobiopterin => Tetrahydrobiopterin. Tetrahydrobiopterin + NADP+ <=> 7,8-Dihydrobiopterin + NADPH + H+ (R11765, EC 1.5.1.3). Catalysed by dihydrofolate reductase: HUB98_03395, HUB98_05525.

Modules complete in this genome:
  Riboflavin biosynthesis, plants and bacteria, GTP => riboflavin/FMN/FAD (M00125)
  Adenine ribonucleotide biosynthesis, IMP => ADP,ATP (M00049)
  Pyrimidine ribonucleotide biosynthesis, UMP => UDP/UTP,CDP/CTP (M00052)
  NAD biosynthesis, aspartate => quinolinate => NAD (M00115)
  Pantothenate biosynthesis, valine/L-aspartate => pantothenate (M00119)
  Coenzyme A biosynthesis, pantothenate => CoA (M00120)
  Cobalamin biosynthesis, cobyrinate a,c-diamide => cobalamin (M00122)
  Lipoic acid biosynthesis, plants and bacteria, octanoyl-ACP => dihydrolipoyl-E2/H (M00881)
  Molybdenum cofactor biosynthesis, GTP => molybdenum cofactor (M00880)
  Heme biosynthesis, bacteria, glutamyl-tRNA => coproporphyrin III => heme (M00926)
  Pyridoxal phosphate biosynthesis, R5P + glyceraldehyde-3P + glutamine => pyridoxal-P (M00916)
